One subsystem of Gut microbiome atlas model msp_0131, a genome-scale metabolic model of Phascolarctobacterium faecium (metagenomic species pangenome msp_0131): 5 reactions.
The model file names no subsystems; reactions are grouped by the subsystem or pathway that their identifiers have in BiGG, VMH, KEGG or MetaCyc, so a group may be only a fragment of its pathway.

1. L-Tryptophan:oxygen 2-oxidoreductase(decarboxylating), EC 1.13.12.3
   O2 + L-Tryptophan → H2O + CO2 + Indole-3-acetamide  (cytosol)

2. Indole-3-acetamide amidohydrolase, EC 3.5.1.4
   H2O + Indole-3-acetamide → NH3 + Indoleacetate  (cytosol)

3. 3-Indoleacetonitrile aminohydrolase, EC 3.5.5.1
   2 H2O + 3-Indoleacetonitrile ⇌ NH3 + Indoleacetate  (cytosol)

4. Indole-3-acetaldehyde:NAD+ oxidoreductase, EC 1.2.1.3
   H2O + NAD + Indoleacetaldehyde → NADH + 2 H+ + Indoleacetate  (cytosol)

5. 5-Hydroxyindoleacetaldehyde:NAD+ oxidoreductase, EC 1.2.1.3
   H2O + NAD + 5-Hydroxyindoleacetaldehyde → NADH + 2 H+ + 5-Hydroxyindoleacetate  (cytosol)

Subsystem: Tryptophan metabolism